A KEGG organism pathway
Organism: Gordonia sp. 135 (Prokaryotes > Bacteria > Actinomycetota > Gordonia)
Derived from the reference map by orthology, which does not show that the pathway is active here.
Only part of this genome's gene assignments is listed here.

## Reactions
- D-Glucose 1-phosphate => dTDP-glucose. dTTP + D-Glucose 1-phosphate <=> Diphosphate + dTDP-glucose (R02328, EC 2.7.7.24). Catalysed by glucose-1-phosphate thymidylyltransferase: rfbA (GKZ92_02605).
- dTDP-glucose => dTDP-4-oxo-6-deoxy-D-glucose. dTDP-glucose <=> dTDP-4-oxo-6-deoxy-D-glucose + H2O (R06513, EC 4.2.1.46). Catalysed by dTDP-glucose 4,6-dehydratase: rfbB (GKZ92_02600).

This pathway is Acarbose and validamycin biosynthesis - Gordonia sp. 135.
KEGG pathway god00525
Class: Metabolism > Biosynthesis of other secondary metabolites
